One subsystem of SGB_008 (petemeng/metagenomics-best-practices), a genome-scale metabolic model of an organism or community that the file does not name: 12 reactions and 1 gene.

reaction | equation | compartment | EC | gene rule | PMID
ATP:2'-deoxy-5-hydroxymethylcytidine-5'-diphosphate phosphotransferase | ATP + 2'-Deoxy-5-hydroxymethylcytidine-5'-diphosphate <-> ADP + 2'-Deoxy-5-hydroxymethylcytidine-5'-triphosphate | cytosol | 2.7.4.6 | SGB_008__k141_7875_3 | -
ATP:UDP phosphotransferase | ATP + UDP <-> ADP + UTP | cytosol | 2.7.4.6 | SGB_008__k141_7875_3 | -
ATP:GDP phosphotransferase | ATP + GDP <-> ADP + GTP | cytosol | 2.7.4.6 | SGB_008__k141_7875_3 | -
ATP:nucleoside-diphosphate phosphotransferase | ATP + NDP <-> ADP + NTP | cytosol | 2.7.4.6 | SGB_008__k141_7875_3 | -
ATP:CDP phosphotransferase | ATP + CDP <-> ADP + CTP | cytosol | 2.7.4.6 | SGB_008__k141_7875_3 | -
ATP:IDP phosphotransferase | ATP + IDP <-> ADP + ITP | cytosol | 2.7.4.6 | SGB_008__k141_7875_3 | -
ATP:dADP phosphotransferase | ATP + dADP <-> ADP + dATP | cytosol | 2.7.4.6 | SGB_008__k141_7875_3 | -
ATP:dGDP phosphotransferase | ATP + dGDP <-> ADP + dGTP | cytosol | 2.7.4.6 | SGB_008__k141_7875_3 | -
ATP:dTDP phosphotransferase | ATP + dTDP <-> ADP + TTP | cytosol | 2.7.4.6 | SGB_008__k141_7875_3 | -
ATP:dCDP phosphotransferase | ATP + dCDP <-> ADP + dCTP | cytosol | 2.7.4.6 | SGB_008__k141_7875_3 | -
ATP:dUDP phosphotransferase | ATP + dUDP <-> ADP + dUTP | cytosol | 2.7.4.6 | SGB_008__k141_7875_3 | -
ATP:dIDP phosphotransferase | ATP + dIDP <-> ADP + dITP | cytosol | 2.7.4.6 | SGB_008__k141_7875_3 | -

Subsystem: CMP phosphorylation